Terpenoid backbone biosynthesis in an organism or community that the file does not name
Subsystem of MegaModel for ASV00012 from 7 GCFs (ModelSEED/ProjectNotebooks), a genome-scale metabolic model of an organism or community that the file does not name. It holds 6 reactions and 3 genes.
The model file names no subsystems; reactions are grouped by the subsystem or pathway that their identifiers have in BiGG, VMH, KEGG or MetaCyc, so a group may be only a fragment of its pathway.

1. 4-hydroxy-3-methylbut-2-enyl diphosphate reductase (NADP), reversible (DMPPS2r), EC 1.17.1.2
   1-hydroxy-2-methyl-2-(E)-butenyl 4-diphosphate + H+ + NADPH ⇌ Dimethylallyl diphosphate + H2O + NADP+  (cytosol)
   Genes: HMPREF0981_RS07730

2. 1-deoxy-D-xylulose reductoisomerase, reversible (DXPRIr), EC 1.1.1.267
   1-deoxy-D-xylulose 5-phosphate + H+ + NADPH ⇌ 2-C-methyl-D-erythritol 4-phosphate + NADP+  (cytosol)
   Genes: HMPREF0981_RS08440

3. isopentenyl-diphosphateNAD(P)+ oxidoreductase (IPDPS2), EC 1.17.1.2
   1-hydroxy-2-methyl-2-(E)-butenyl 4-diphosphate + H+ + NADPH → H2O + Isopentenyl diphosphate + NADP+  (cytosol)
   Genes: HMPREF0981_RS07730

4. geranylgeranyltranstransferase (GGTT), EC 2.5.1.81
   2-trans,6-trans,10-trans-geranylgeranyl diphosphate(3-) + Isopentenyl diphosphate → all-trans-Pentaprenyl diphosphate + Diphosphate  (cytosol)
   Genes: HMPREF0981_RS20840

5. trans-pentaprenyltranstransferase (PPTT), EC 2.5.1.90
   Isopentenyl diphosphate + all-trans-Pentaprenyl diphosphate → all-trans-Hexaprenyl diphosphate + Diphosphate  (cytosol)
   Genes: HMPREF0981_RS20840

6. all-trans-Heptaprenyltransferase (HETT), EC 2.5.1.90
   all-trans-Heptaprenyl diphosphate + Isopentenyl diphosphate → all-trans-Octaprenyl diphosphate + Diphosphate  (cytosol)

Genes: HMPREF0981_RS07730, HMPREF0981_RS08440, HMPREF0981_RS20840